One subsystem of AGORA2 Streptococcus pyogenes MGAS315, a genome-scale metabolic model of Streptococcus pyogenes MGAS315, version 2.01: 12 reactions and 10 genes.

1. N-Acetylglucosamine Kinase, EC 2.7.1.59
   N-acetyl-D-glucosamine + ATP -> N-acetyl-D-glucosamine 6-phosphate(2-) + ADP + H+  (cytosol)

2. N-Acetylglucosamine-6-Phosphate Deacetylase, EC 3.5.1.25
   N-acetyl-D-glucosamine 6-phosphate(2-) + H2O -> Acetate + D-Glucosamine 6-phosphate  (cytosol)
   Genes: SPYM3_RS07675

3. Glucosamine-6-Phosphate Deaminase, EC 3.5.99.6
   D-Glucosamine 6-phosphate + H2O -> D-Fructose 6-phosphate + Ammonium  (cytosol)
   Genes: SPYM3_RS05635

4. Glutamine-Fructose-6-Phosphate Transaminase, EC 2.6.1.16
   D-Fructose 6-phosphate + L-glutamine -> D-Glucosamine 6-phosphate + L-glutamate  (cytosol)
   Genes: SPYM3_RS04900

5. N-acetylmannosamine 6-phosphate epimerase, EC 5.1.3.9
   N-acetyl-D-mannosamine 6-phosphate(2-) <-> N-acetyl-D-glucosamine 6-phosphate(2-)  (cytosol)
   Genes: SPYM3_RS01145

6. N-Acetylneuraminate lyase, EC 4.1.3.3
   N-acetylneuraminate -> N-acetyl-D-mannosamine + Pyruvate  (cytosol)
   Genes: SPYM3_RS01175

7. N-Acetyl-D-Mannosamine Kinase, EC 2.7.1.60
   N-acetyl-D-mannosamine + ATP -> N-acetyl-D-mannosamine 6-phosphate(2-) + ADP + H+  (cytosol)
   Genes: SPYM3_RS01180 or SPYM3_RS06745

8. UDP-N-Acetylglucosamine Diphosphorylase, EC 2.7.7.23
   N-Acetyl-D-glucosamine 1-phosphate + H+ + UTP -> Diphosphate + UDP-N-acetyl-alpha-D-glucosamine(2-)  (cytosol)
   Genes: SPYM3_RS01860 and SPYM3_RS01860

9. UDP-N-acetylglucosamine 2-epimerase, EC 5.1.3.14
   UDP-N-acetyl-alpha-D-glucosamine(2-) <-> UDP-N-acetyl-D-mannosamine  (cytosol)

10. beta-1,4-N-acetylmannosaminyltransferase, EC 2.4.1.187
   UDP-N-acetyl-D-mannosamine + Undecaprenyl diphospho N-acetyl-glucosamine <-> N-Acetyl-beta-D-mannosaminyl-1,4-N-acetyl-D- glucosaminyldiphosphoundecaprenol + H+ + UDP  (cytosol)

11. UDP-N-Acetylglucosamine 4-Epimerase, EC 5.1.3.7
   UDP-N-acetyl-alpha-D-glucosamine(2-) <-> UDP-N-acetyl-D-galactosamine(2-)  (cytosol)

12. UDP-N-acetylglucosamine 1-carboxyvinyltransferase (EC 2.5.1.7)
   Phosphoenolpyruvate + UDP-N-acetyl-alpha-D-glucosamine(2-) <-> phosphate + UDP-N-acetyl-3-O-(1-carboxyvinyl)-D-glucosamine  (cytosol)
   Genes: SPYM3_RS02845 or SPYM3_RS05480

Genes: SPYM3_RS01175, SPYM3_RS07675, SPYM3_RS01145, SPYM3_RS01180, SPYM3_RS06745, SPYM3_RS05635, SPYM3_RS04900, SPYM3_RS02845, SPYM3_RS05480, SPYM3_RS01860

Subsystem: Aminosugar metabolism